Cell cycle - Caulobacter - Wolbachia endosymbiont of Brugia pahangi
KEGG pathway web04112
Organism: Wolbachia endosymbiont of Brugia pahangi (Prokaryotes > Bacteria > Alphaproteobacteria > Wolbachia)
Genes are placed on KEGG's reference pathway by orthology. The organism may not use every step.
Class: Cellular Processes > Cell growth and death

Cell cycle progression of Caulobacter crescentus is implemented by an elaborate transcriptional regulatory network. During the life cycle, Caulobacter divides asymmetrically producing two distinct cell types with specialized development programs. The sessile stalked cell immediately initiates a new round of division cycle, whereas the motile swarmer cell remains in the G1 phase for a defined interval before differentiating into the stalked cell and entering into the S phase. The division process is centered around three master regulator proteins, DnaA, GcrA, and CtrA. DnaA and GcrA together drive the synthesis of proteins needed to complete DNA replication. CtrA controls the transcription of a diverse group of genes, which are required for essential morphological, metabolic, and cell cycle events.

Interactions and regulation (reference wiring, genes placed by orthology)
* Key: -> activation, -| inhibition, => induced expression, =| repressed expression, --- binding, -+- dissociation, ..> indirect effect, -/- lost interaction, ... state change.
* WBP_0680 [pleC] -> WBP_0514 [pleD] (phosphorylation)
* dnaA => dnaB

Genes
* lon (WBP_0140): ATP-dependent protease La [K01338; EC 3.4.21.53]
* clpP (WBP_0138): ATP-dependent Clp endopeptidase, proteolytic subunit ClpP [K01358; EC 3.4.21.92]
* dnaA (WBP_0565): chromosomal replication initiator protein DnaA [K02313]
* dnaB (WBP_0519): replicative DNA helicase [K02314; EC 5.6.2.3]
* WBP_0514: diguanylate cyclase domain protein [K02488; EC 2.7.7.65]
* murG (WBP_0133): undecaprenyldiphospho-muramoylpentapeptide beta-N-acetylglucosaminyltransferase [K02563; EC 2.4.1.227]
* ftsZ (WBP_0694): cell division protein FtsZ [K03531]
* clpX (WBP_0139): ATP-dependent Clp protease, ATP-binding subunit ClpX [K03544]
* WBP_0114: cell division FtsQ family protein [K03589]
* ftsA (WBP_0932): cell division protein FtsA [K03590]
* WBP_0539: aspartyl protease family protein [K06985]
* WBP_0680: histidine kinase-, DNA gyrase B-, and HSP90-like ATPase family protein [K07716; EC 2.7.13.3]
* rseP (WBP_0918): RIP metalloprotease RseP [K11749; EC 3.4.24.-]
